Phenylalanine metabolism in Lactobacillus casei (strain LC2W)
Subsystem of Path2Models BMID000000142054, a genome-scale metabolic model of Lactobacillus casei (strain LC2W). It holds 6 reactions and 4 genes.
The model assigns no subsystems; reactions are grouped by the KEGG pathway of their KEGG reaction, so a group may be only a fragment of its pathway. Arrows are two-way because the pipeline did not curate directions.

1. L-Phenylalanine:2-oxoglutarate aminotransferase (MNXR32168_i), EC 2.6.1.1, 2.6.1.24, 2.6.1.42, 2.6.1.5, 2.6.1.57, 2.6.1.58, 2.6.1.60, 2.6.1.7, 2.6.1.9
   2-oxoglutarate + L-phenylalanine ⇌ keto-phenylpyruvate + L-glutamate  (intracellular)
   Genes: LC2W_1596 or LC2W_1606

2. L-phenylalanine:NAD+ oxidoreductase (deaminating) (MNXR7121_i), EC 1.4.1.20, 1.4.1.9
   H2O + NAD(+) + L-phenylalanine ⇌ H(+) + NADH(2-) + NH4(+) + keto-phenylpyruvate  (intracellular)
   Genes: LC2W_1596 or LC2W_1606

3. acetaldehyde:NAD+ oxidoreductase (CoA-acetylating) (MNXR353_i), EC 1.2.1.10
   H(+) + NADH(2-) + acetyl-CoA(4-) ⇌ CoA + acetaldehyde + NAD(+)  (intracellular)
   Genes: LC2W_0851

4. 2-phenylacetamide amidohydrolase (MNXR706_i), EC 3.5.1.4
   H(+) + H2O + 2-phenylacetamide ⇌ H(+) + NH4(+) + phenylacetate  (intracellular)
   Genes: LC2W_2445

5. L-Phenylalanine:oxygen oxidoreductase (deaminating) (MNXR10200_i), EC 1.4.3.2
   H2O + dioxygen + L-phenylalanine ⇌ NH4(+) + keto-phenylpyruvate + hydrogen peroxide  (intracellular)
   Genes: LC2W_1596 or LC2W_1606

6. L-phenylalanine:pyruvate aminotransferase (MNXR8072_i), EC 2.6.1.58
   pyruvate + L-phenylalanine ⇌ keto-phenylpyruvate + L-alanine zwitterion  (intracellular)
   Genes: LC2W_1596 or LC2W_1606

Genes: LC2W_1596, LC2W_1606, LC2W_2445, LC2W_0851